Pathway: Carbon metabolism - Bifidobacterium animalis subsp. lactis AD011
KEGG pathway bla01200
Organism: Bifidobacterium animalis subsp. lactis AD011 (Prokaryotes > Bacteria > Actinomycetota > Bifidobacterium)
Genes are placed on KEGG's reference pathway by orthology. The organism may not use every step.
Class: Pathway map

Carbon metabolism is the most basic aspect of life. This map presents an overall view of central carbon metabolism, where the number of carbons is shown for each compound denoted by a circle, excluding a cofactor (CoA, CoM, THF, or THMPT) that is replaced by an asterisk. The map contains carbon utilization pathways of glycolysis (map00010), pentose phosphate pathway (map00030), and citrate cycle (map00020), and six known carbon fixation pathways (map00710 and map00720) as well as some pathways of methane metabolism (map00680). The six carbon fixation pathways are: (1) reductive pentose phosphate cycle (Calvin cycle) in plants and cyanobacteria that perform oxygenic photosynthesis, (2) reductive citrate cycle in photosynthetic green sulfur bacteria and some chemolithoautotrophs, (3) 3-hydroxypropionate bi-cycle in photosynthetic green nonsulfur bacteria, two variants of 4-hydroxybutyrate pathways in Crenarchaeota called (4) hydroxypropionate-hydroxybutyrate cycle and (5) dicarboxylate-hydroxybutyrate cycle, and (6) reductive acetyl-CoA pathway in methanogenic bacteria.

## Pentose phosphate pathway (Pentose phosphate cycle) (module M00004, complete in this genome)
(1) beta-D-Glucose 6-phosphate => D-Glucono-1,5-lactone 6-phosphate. beta-D-Glucose 6-phosphate + NADP+ <=> D-Glucono-1,5-lactone 6-phosphate + NADPH + H+ (R02736, EC 1.1.1.363, 1.1.1.49). Catalysed by glucose-6-phosphate 1-dehydrogenase: zwf (BLA_1010). Alternatively: beta-D-Glucose 6-phosphate + NAD+ <=> D-Glucono-1,5-lactone 6-phosphate + NADH + H+ (R10907, EC 1.1.1.363). Catalysed by glucose-6-phosphate 1-dehydrogenase: zwf.
(2) D-Glucono-1,5-lactone 6-phosphate => 6-Phospho-D-gluconate. D-Glucono-1,5-lactone 6-phosphate + H2O <=> 6-Phospho-D-gluconate (R02035, EC 3.1.1.31). Catalysed by 6-phosphogluconolactonase: BLA_1008.
(3) 6-Phospho-D-gluconate => D-Ribulose 5-phosphate. 6-Phospho-D-gluconate + NADP+ <=> D-Ribulose 5-phosphate + CO2 + NADPH + H+ (R01528, EC 1.1.1.44). Catalysed by 6-phosphogluconate dehydrogenase: gnd (BLA_1007). Alternatively: 6-Phospho-D-gluconate + NAD+ <=> D-Ribulose 5-phosphate + CO2 + NADH + H+ (R10221, EC 1.1.1.343). Catalysed by 6-phosphogluconate dehydrogenase: gnd.
(4) D-Ribulose 5-phosphate <=> D-Xylulose 5-phosphate (R01529, EC 5.1.3.1). Catalysed by ribulose-phosphate 3-epimerase: rpe (BLA_1313).
(5) From the product of step 3: D-Ribulose 5-phosphate <=> D-Ribose 5-phosphate. D-Ribose 5-phosphate <=> D-Ribulose 5-phosphate (R01056, EC 5.3.1.6). Catalysed by ribose 5-phosphate isomerase A: rpiA (BLA_0399).
(6) D-Ribose 5-phosphate + D-Xylulose 5-phosphate <=> Sedoheptulose 7-phosphate + D-Glyceraldehyde 3-phosphate. Sedoheptulose 7-phosphate + D-Glyceraldehyde 3-phosphate <=> D-Ribose 5-phosphate + D-Xylulose 5-phosphate (R01641, EC 2.2.1.1). Catalysed by transketolase: tkt (BLA_1357).
(7) Sedoheptulose 7-phosphate + D-Glyceraldehyde 3-phosphate <=> D-Erythrose 4-phosphate + D-Fructose 6-phosphate (R08575, EC 2.2.1.2). Catalysed by transaldolase: tal (BLA_1358).
(8) D-Erythrose 4-phosphate + D-Xylulose 5-phosphate <=> D-Fructose 6-phosphate + D-Glyceraldehyde 3-phosphate. D-Fructose 6-phosphate + D-Glyceraldehyde 3-phosphate <=> D-Erythrose 4-phosphate + D-Xylulose 5-phosphate (R01067, EC 2.2.1.1). Catalysed by transketolase: tkt.
(9) D-Fructose 6-phosphate <=> alpha-D-Glucose 6-phosphate. alpha-D-Glucose 6-phosphate <=> D-Fructose 6-phosphate (R13199, EC 5.3.1.9). Catalysed by glucose-6-phosphate isomerase: pgi (BLA_0279).
(10) alpha-D-Glucose 6-phosphate <=> beta-D-Glucose 6-phosphate (R02739, EC 5.3.1.9). Catalysed by glucose-6-phosphate isomerase: pgi.

## Glycolysis, core module involving three-carbon compounds (module M00002, complete in this genome)
(1) Glycerone phosphate <=> D-Glyceraldehyde 3-phosphate. D-Glyceraldehyde 3-phosphate <=> Glycerone phosphate (R01015, EC 5.3.1.1). Catalysed by triosephosphate isomerase (TIM): tpiA (BLA_1365).
(2) D-Glyceraldehyde 3-phosphate <=> 3-Phospho-D-glyceroyl phosphate. D-Glyceraldehyde 3-phosphate + Orthophosphate + NAD+ <=> 3-Phospho-D-glyceroyl phosphate + NADH + H+ (R01061, EC 1.2.1.12). Catalysed by glyceraldehyde 3-phosphate dehydrogenase (phosphorylating): gap (BLA_0740).
(3) 3-Phospho-D-glyceroyl phosphate <=> 3-Phospho-D-glycerate. ATP + 3-Phospho-D-glycerate <=> ADP + 3-Phospho-D-glyceroyl phosphate (R01512, EC 2.7.2.3). Catalysed by phosphoglycerate kinase: pgk (BLA_1366).
(4) 3-Phospho-D-glycerate <=> 2-Phospho-D-glycerate. 2-Phospho-D-glycerate <=> 3-Phospho-D-glycerate (R01518, EC 5.4.2.11). Catalysed by 2,3-bisphosphoglycerate-dependent phosphoglycerate mutase: gpm (BLA_0423), BLA_1274.
(5) 2-Phospho-D-glycerate <=> Phosphoenolpyruvate. 2-Phospho-D-glycerate <=> Phosphoenolpyruvate + H2O (R00658, EC 4.2.1.11). Catalysed by enolase 1/2/3: eno (BLA_1030).
(6) Phosphoenolpyruvate => Pyruvate. ATP + Pyruvate <=> ADP + Phosphoenolpyruvate (R00200, EC 2.7.1.40). Catalysed by pyruvate kinase: pyk (BLA_1494).

## Serine biosynthesis, glycerate-3P => serine (module M00020, complete in this genome)
(1) 3-Phospho-D-glycerate => 3-Phosphonooxypyruvate. 3-Phospho-D-glycerate + NAD+ <=> 3-Phosphonooxypyruvate + NADH + H+ (R01513, EC 1.1.1.95). Catalysed by D-3-phosphoglycerate dehydrogenase / 2-oxoglutarate reductase: serA (BLA_0787).
(2) 3-Phosphonooxypyruvate => O-Phospho-L-serine. O-Phospho-L-serine + 2-Oxoglutarate <=> 3-Phosphonooxypyruvate + L-Glutamate (R04173, EC 2.6.1.52). Catalysed by phosphoserine aminotransferase: BLA_0429.
(3) O-Phospho-L-serine => L-Serine. O-Phospho-L-serine + H2O <=> L-Serine + Orthophosphate (R00582, EC 3.1.3.3). Catalysed by phosphoserine phosphatase: serB (BLA_1163).

## Citrate cycle, first carbon oxidation, oxaloacetate => 2-oxoglutarate (module M00010, complete in this genome)
(1) Oxaloacetate + Acetyl-CoA <=> Citrate. Citrate + CoA <=> Acetyl-CoA + H2O + Oxaloacetate (R00351, EC 2.3.3.1). Catalysed by citrate synthase: gltA (BLA_1071).
(2) Citrate => Isocitrate. Citrate <=> cis-Aconitate + H2O (R01325, EC 4.2.1.3). Catalysed by aconitate hydratase: acnA (BLA_0712). Then: Isocitrate <=> cis-Aconitate + H2O (R01900, EC 4.2.1.3). Catalysed by aconitate hydratase: acnA. Alternatively: Citrate <=> Isocitrate (R01324, EC 4.2.1.3). Catalysed by aconitate hydratase: acnA.
(3) Isocitrate => 2-Oxoglutarate. Isocitrate + NADP+ <=> Oxalosuccinate + NADPH + H+ (R01899, EC 1.1.1.42). Catalysed by isocitrate dehydrogenase: BLA_1290. Then: Oxalosuccinate <=> 2-Oxoglutarate + CO2 (R00268, EC 1.1.1.42). Catalysed by isocitrate dehydrogenase: BLA_1290. Alternatively: Isocitrate + NADP+ <=> 2-Oxoglutarate + CO2 + NADPH + H+ (R00267, EC 1.1.1.42). Catalysed by isocitrate dehydrogenase: BLA_1290.

## Phosphate acetyltransferase-acetate kinase pathway, acetyl-CoA => acetate (module M00579, complete in this genome)
(1) Acetyl-CoA <=> Acetyl phosphate. Acetyl-CoA + Orthophosphate <=> CoA + Acetyl phosphate (R00230, EC 2.3.1.8). Catalysed by phosphate acetyltransferase: pta (BLA_1484).
(2) Acetyl phosphate <=> Acetate. ATP + Acetate <=> ADP + Acetyl phosphate (R00315, EC 2.7.2.1). Catalysed by acetate kinase: ackA (BLA_1485).

## Reductive pentose phosphate cycle (Calvin cycle) (module M00165, partly present)
(1) CO2 + D-Ribulose 1,5-bisphosphate => 3-Phospho-D-glycerate. Reaction R00024. No gene is listed for this step.
(2) 3-Phospho-D-glycerate <=> 3-Phospho-D-glyceroyl phosphate. Reaction R01512 (pgk), as in step 3 of module M00002.
(3) 3-Phospho-D-glyceroyl phosphate <=> D-Glyceraldehyde 3-phosphate. Reaction R01061 (gap), as in step 2 of module M00002.
(4) D-Glyceraldehyde 3-phosphate <=> Glycerone phosphate. Reaction R01015 (tpiA), as in step 1 of module M00002.
(5) D-Glyceraldehyde 3-phosphate + Glycerone phosphate <=> D-Fructose 1,6-bisphosphate. D-Fructose 1,6-bisphosphate <=> Glycerone phosphate + D-Glyceraldehyde 3-phosphate (R01068, EC 4.1.2.13). Catalysed by fructose-bisphosphate aldolase, class II: fbaA (BLA_0119).
(6) D-Fructose 1,6-bisphosphate => D-Fructose 6-phosphate. Reaction R00762. No gene is listed for this step.
(7) D-Fructose 6-phosphate + D-Glyceraldehyde 3-phosphate <=> D-Erythrose 4-phosphate + D-Xylulose 5-phosphate. Reaction R01067 (tkt), as in step 8 of module M00004.
(8) D-Erythrose 4-phosphate + Glycerone phosphate => Sedoheptulose 1,7-bisphosphate. Sedoheptulose 1,7-bisphosphate <=> Glycerone phosphate + D-Erythrose 4-phosphate (R01829, EC 4.1.2.13). Catalysed by fructose-bisphosphate aldolase, class II: fbaA.
(9) From the product of step 7: D-Erythrose 4-phosphate + D-Fructose 6-phosphate <=> Sedoheptulose 7-phosphate + D-Glyceraldehyde 3-phosphate. Reaction R08575 (tal), as in step 7 of module M00004.
(10) From the product of step 8: Sedoheptulose 1,7-bisphosphate => Sedoheptulose 7-phosphate. Reaction R01845. No gene is listed for this step.
(11) Sedoheptulose 7-phosphate + D-Glyceraldehyde 3-phosphate <=> D-Ribose 5-phosphate + D-Xylulose 5-phosphate. Reaction R01641 (tkt), as in step 6 of module M00004.
(12) D-Ribose 5-phosphate <=> D-Ribulose 5-phosphate. Reaction R01056 (rpiA), as in step 5 of module M00004.
(13) From the product of step 11: D-Xylulose 5-phosphate <=> D-Ribulose 5-phosphate. Reaction R01529 (rpe), as in step 4 of module M00004.
(14) D-Ribulose 5-phosphate => D-Ribulose 1,5-bisphosphate. Reaction R01523. No gene is listed for this step.

## Further reactions
Acetyl-CoA => Malonyl-CoA. ATP + Acetyl-CoA + HCO3- <=> ADP + Orthophosphate + Malonyl-CoA (R00742, EC 6.4.1.2). Catalysed by acetyl-CoA/propionyl-CoA/long-chain acyl-CoA carboxylase, biotin carboxylase, biotin carboxyl carrier protein: BLA_0132, jadJ (BLA_0300).
Propanoyl-CoA => (S)-Methylmalonyl-CoA. ATP + Propanoyl-CoA + HCO3- <=> ADP + Orthophosphate + (S)-Methylmalonyl-CoA (R01859, EC 6.4.1.3). Catalysed by propionyl-CoA carboxylase beta subunit: pccB (BLA_0301); acetyl-CoA/propionyl-CoA/long-chain acyl-CoA carboxylase, biotin carboxylase, biotin carboxyl carrier protein: BLA_0132, jadJ.
Succinate <=> Fumarate. Quinone + Succinate <=> Hydroquinone + Fumarate (R02164, EC 1.3.5.1). Catalysed by succinate dehydrogenase flavoprotein subunit: sdhA (BLA_0980); succinate dehydrogenase iron-sulfur subunit: BLA_0979.
Phosphoenolpyruvate => Oxaloacetate. Orthophosphate + Oxaloacetate <=> H2O + Phosphoenolpyruvate + CO2 (R00345, EC 4.1.1.31). Catalysed by phosphoenolpyruvate carboxylase: ppc (BLA_0060).
Succinate <=> Succinyl-CoA. ATP + Succinate + CoA <=> ADP + Orthophosphate + Succinyl-CoA (R00405, EC 6.2.1.5). Catalysed by succinyl-CoA synthetase alpha subunit: sucD (BLA_1337); succinyl-CoA synthetase beta subunit: sucC (BLA_1338).
alpha-D-Glucose => alpha-D-Glucose 6-phosphate. Polyphosphate + alpha-D-Glucose <=> Polyphosphate + alpha-D-Glucose 6-phosphate (R02189, EC 2.7.1.63). Catalysed by polyphosphate glucokinase: ppgK (BLA_1218).
Glycine => Ammonia. Glycine + Tetrahydrofolate + NAD+ <=> 5,10-Methylenetetrahydrofolate + Ammonia + CO2 + NADH + H+ (R01221, EC 1.4.1.27). Catalysed by dihydrolipoyl dehydrogenase: lpdA (BLA_1228); glycine cleavage system H protein: gcvH (BLA_0570).
Formate + Tetrahydrofolate => 10-Formyltetrahydrofolate. Tetrahydrofolate + Formate + ATP <=> ADP + Orthophosphate + 10-Formyltetrahydrofolate (R00943, EC 6.3.4.3). Catalysed by formate--tetrahydrofolate ligase: fhs (BLA_0218).
10-Formyltetrahydrofolate => 5,10-Methenyltetrahydrofolate. 5,10-Methenyltetrahydrofolate + H2O <=> 10-Formyltetrahydrofolate + H+ (R01655, EC 3.5.4.9). Catalysed by methylenetetrahydrofolate dehydrogenase (NADP+) / methenyltetrahydrofolate cyclohydrolase: folD (BLA_1499).
5,10-Methenyltetrahydrofolate => 5,10-Methylenetetrahydrofolate. 5,10-Methylenetetrahydrofolate + NADP+ <=> 5,10-Methenyltetrahydrofolate + NADPH (R01220, EC 1.5.1.5). Catalysed by methylenetetrahydrofolate dehydrogenase (NADP+) / methenyltetrahydrofolate cyclohydrolase: folD.
5,10-Methylenetetrahydrofolate => 5-Methyltetrahydrofolate. 5-Methyltetrahydrofolate + NAD+ <=> 5,10-Methylenetetrahydrofolate + NADH + H+ (R07168, EC 1.5.1.54). Catalysed by methylenetetrahydrofolate reductase (NADH): metF (BLA_1399).
Dihydrolipoylprotein => Lipoylprotein. Dihydrolipoylprotein + NAD+ <=> Lipoylprotein + NADH + H+ (R03815, EC 1.8.1.4). Catalysed by dihydrolipoyl dehydrogenase: lpdA.
D-Ribose 5-phosphate <=> 5-Phospho-alpha-D-ribose 1-diphosphate. ATP + D-Ribose 5-phosphate <=> AMP + 5-Phospho-alpha-D-ribose 1-diphosphate (R01049, EC 2.7.6.1). Catalysed by ribose-phosphate pyrophosphokinase: prsA (BLA_0693), kprS (BLA_1268).
(Z)-But-2-ene-1,2,3-tricarboxylate <=> (2S,3R)-3-Hydroxybutane-1,2,3-tricarboxylate. (2S,3R)-3-Hydroxybutane-1,2,3-tricarboxylate <=> (Z)-But-2-ene-1,2,3-tricarboxylate + H2O (R04425, EC 4.2.1.99). Catalysed by aconitate hydratase A / 2-methylisocitrate dehydratase: acnA.
Pyruvate => Acetyl-CoA. Pyruvate + CoA + NAD+ <=> Acetyl-CoA + CO2 + NADH + H+ (R00209, EC 1.2.1.104). Catalysed by dihydrolipoyl dehydrogenase: lpdA.
2-Oxoglutarate => Succinyl-CoA. 2-Oxoglutarate + CoA + NAD+ <=> Succinyl-CoA + CO2 + NADH + H+ (R08549, EC 1.2.1.105). Catalysed by dihydrolipoyl dehydrogenase: lpdA.
alpha-D-Glucose 6-phosphate <=> beta-D-Fructose 6-phosphate (R02740, EC 5.3.1.9). Catalysed by glucose-6-phosphate isomerase: pgi.
L-Serine => Ammonia + Pyruvate. L-Serine <=> Pyruvate + Ammonia (R00220, EC 4.3.1.17, 4.3.1.19). Catalysed by L-serine dehydratase: sdaA (BLA_1035); threonine dehydratase: ilvA (BLA_1516).

## Modules complete in this genome
Serine biosynthesis, glycerate-3P => serine (M00020)
Citrate cycle, first carbon oxidation, oxaloacetate => 2-oxoglutarate (M00010)
Glycolysis, core module involving three-carbon compounds (M00002)
Pentose phosphate pathway (Pentose phosphate cycle) (M00004)
PRPP biosynthesis, ribose-5P => PRPP (M00005)
Pentose phosphate pathway, oxidative phase, glucose-6P => ribulose-5P (M00006)
Pentose phosphate pathway, non-oxidative phase, fructose-6P => ribose-5P (M00007)
Phosphate acetyltransferase-acetate kinase pathway, acetyl-CoA => acetate (M00579)
